One subsystem of SRR9275336.asm1 (Gibbons-Lab/2021_microbiome_course_data), a genome-scale metabolic model of an organism or community that the file does not name: 204 reactions and 97 genes (part 1 of 2).
The model file names no subsystems; reactions are grouped by the subsystem or pathway that their identifiers have in BiGG, VMH, KEGG or MetaCyc, so a group may be only a fragment of its pathway.

1. 1,2 diacylglycerol transport via flipping (periplasm to cytoplasm, n-C14:0)
   1,2-Diacyl-sn-glycerol (ditetradecanoyl, n-C14:0) [periplasm] -> 1,2-Diacyl-sn-glycerol (ditetradecanoyl, n-C14:0) [cytosol]
   MetaNetX MNXR94676

2. 1,2 diacylglycerol transport via flipping (periplasm to cytoplasm, n-C14:1)
   1,2-Diacyl-sn-glycerol (ditetradec-7-enoyl, n-C14:1) [periplasm] -> 1,2-Diacyl-sn-glycerol (ditetradec-7-enoyl, n-C14:1) [cytosol]
   MetaNetX MNXR94677

3. 1,2 diacylglycerol transport via flipping (periplasm to cytoplasm, n-C16:0)
   1,2-Diacyl-sn-glycerol (dihexadecanoyl, n-C16:0) [periplasm] -> 1,2-Diacyl-sn-glycerol (dihexadecanoyl, n-C16:0) [cytosol]
   MetaNetX MNXR94678

4. 1,2 diacylglycerol transport via flipping (periplasm to cytoplasm, n-C16:1)
   1,2-Diacyl-sn-glycerol (dihexadec-9-enoyl, n-C16:1) [periplasm] -> 1,2-Diacyl-sn-glycerol (dihexadec-9-enoyl, n-C16:1) [cytosol]
   MetaNetX MNXR94679

5. 1,2 diacylglycerol transport via flipping (periplasm to cytoplasm, n-C18:0)
   1,2-Diacyl-sn-glycerol (dioctadecanoyl, n-C18:0) [periplasm] -> 1,2-Diacyl-sn-glycerol (dioctadecanoyl, n-C18:0) [cytosol]
   MetaNetX MNXR94680

6. 1,2 diacylglycerol transport via flipping (periplasm to cytoplasm, n-C18:1)
   1,2-Diacyl-sn-glycerol (dioctadec-11-enoyl, n-C18:1) [periplasm] -> 1,2-Diacyl-sn-glycerol (dioctadec-11-enoyl, n-C18:1) [cytosol]
   MetaNetX MNXR94681

7. 2 5 diketo D gluconate transport via proton symport  reversible  periplasm
   2,5-diketo-D-gluconate [periplasm] + H+ [periplasm] -> 2,5-diketo-D-gluconate [cytosol] + H+ [cytosol]

8. 2-Acyl-sn-glycero-3-phosphoethanolamine (n-C12:0) transporter via facilitated diffusion (periplasm)
   2-Acyl-sn-glycero-3-phosphoethanolamine (n-C12:0) [periplasm] -> 2-Acyl-sn-glycero-3-phosphoethanolamine (n-C12:0) [cytosol]
   MetaNetX MNXR94750

9. 2-Acyl-sn-glycero-3-phosphoethanolamine (n-C14:0) transporter via facilitated diffusion (periplasm)
   2-Acyl-sn-glycero-3-phosphoethanolamine (n-C14:0) [periplasm] -> 2-Acyl-sn-glycero-3-phosphoethanolamine (n-C14:0) [cytosol]
   MetaNetX MNXR94751

10. 2-Acyl-sn-glycero-3-phosphoethanolamine (n-C14:1) transporter via facilitated diffusion (periplasm)
   2-Acyl-sn-glycero-3-phosphoethanolamine (n-C14:1) [periplasm] -> 2-Acyl-sn-glycero-3-phosphoethanolamine (n-C14:1) [cytosol]
   MetaNetX MNXR94752

11. 2-Acyl-sn-glycero-3-phosphoethanolamine (n-C16:0) transporter via facilitated diffusion (periplasm)
   2-Acyl-sn-glycero-3-phosphoethanolamine (n-C16:0) [periplasm] -> 2-Acyl-sn-glycero-3-phosphoethanolamine (n-C16:0) [cytosol]
   MetaNetX MNXR94753

12. 2-Acyl-sn-glycero-3-phosphoethanolamine (n-C16:1) transporter via facilitated diffusion (periplasm)
   2-Acyl-sn-glycero-3-phosphoethanolamine (n-C16:1) [periplasm] -> 2-Acyl-sn-glycero-3-phosphoethanolamine (n-C16:1) [cytosol]
   MetaNetX MNXR94754

13. 2-Acyl-sn-glycero-3-phosphoethanolamine (n-C18:0) transporter via facilitated diffusion (periplasm)
   2-Acyl-sn-glycero-3-phosphoethanolamine (n-C18:0) [periplasm] -> 2-Acyl-sn-glycero-3-phosphoethanolamine (n-C18:0) [cytosol]
   MetaNetX MNXR94755

14. 2-Acyl-sn-glycero-3-phosphoethanolamine (n-C18:1) transporter via facilitated diffusion (periplasm)
   2-Acyl-sn-glycero-3-phosphoethanolamine (n-C18:1) [periplasm] -> 2-Acyl-sn-glycero-3-phosphoethanolamine (n-C18:1) [cytosol]
   MetaNetX MNXR94756

15. 2-Acyl-sn-glycero-3-phosphoglycerol (n-C12:0) transporter via facilitated diffusion (periplasm)
   2-Acyl-sn-glycero-3-phosphoglycerol (n-C12:0) [periplasm] -> 2-Acyl-sn-glycero-3-phosphoglycerol (n-C12:0) [cytosol]
   MetaNetX MNXR94764

16. 2-Acyl-sn-glycero-3-phosphoglycerol (n-C14:0) transporter via facilitated diffusion (periplasm)
   2-Acyl-sn-glycero-3-phosphoglycerol (n-C14:0) [periplasm] -> 2-Acyl-sn-glycero-3-phosphoglycerol (n-C14:0) [cytosol]
   MetaNetX MNXR94765

17. 2-Acyl-sn-glycero-3-phosphoglycerol (n-C14:1) transporter via facilitated diffusion (periplasm)
   2-Acyl-sn-glycero-3-phosphoglycerol (n-C14:1) [periplasm] -> 2-Acyl-sn-glycero-3-phosphoglycerol (n-C14:1) [cytosol]
   MetaNetX MNXR94766

18. 2-Acyl-sn-glycero-3-phosphoglycerol (n-C16:0) transporter via facilitated diffusion (periplasm)
   2-Acyl-sn-glycero-3-phosphoglycerol (n-C16:0) [periplasm] -> 2-Acyl-sn-glycero-3-phosphoglycerol (n-C16:0) [cytosol]
   MetaNetX MNXR94767

19. 2-Acyl-sn-glycero-3-phosphoglycerol (n-C16:1) transporter via facilitated diffusion (periplasm)
   2-Acyl-sn-glycero-3-phosphoglycerol (n-C16:1) [periplasm] -> 2-Acyl-sn-glycero-3-phosphoglycerol (n-C16:1) [cytosol]
   MetaNetX MNXR94768

20. 2-Acyl-sn-glycero-3-phosphoglycerol (n-C18:0) transporter via facilitated diffusion (periplasm)
   2-Acyl-sn-glycero-3-phosphoglycerol (n-C18:0) [periplasm] -> 2-Acyl-sn-glycero-3-phosphoglycerol (n-C18:0) [cytosol]
   MetaNetX MNXR94769

21. 2-Acyl-sn-glycero-3-phosphoglycerol (n-C18:1) transporter via facilitated diffusion (periplasm)
   2-Acyl-sn-glycero-3-phosphoglycerol (n-C18:1) [periplasm] -> 2-Acyl-sn-glycero-3-phosphoglycerol (n-C18:1) [cytosol]
   MetaNetX MNXR94770

22. 2 ketogluconate transporter
   2-Dehydro-D-gluconate [periplasm] + H+ [periplasm] -> 2-Dehydro-D-gluconate [cytosol] + H+ [cytosol]
   MetaNetX MNXR94790

23. 3OXOADPt LPAREN pp RPAREN
   3-Oxoadipate [periplasm] + H+ [periplasm] -> 3-Oxoadipate [cytosol] + H+ [cytosol]
   Genes: k141_95_117
   MetaNetX MNXR94969

24. N-Acetyl-D-glucosamine transport via PEP:Pyr PTS  (periplasm)
   N-Acetyl-D-glucosamine [periplasm] + Phosphoenolpyruvate [cytosol] -> N-Acetyl-D-glucosamine 6-phosphate [cytosol] + Pyruvate [cytosol]
   Genes: k141_77_134 or k141_91_3 or (k141_77_134 and k141_91_3)
   MetaNetX MNXR95253

25. Adenine transport via proton symport (reversible) (periplasm)
   Adenine [periplasm] + H+ [periplasm] -> Adenine [cytosol] + H+ [cytosol]
   Genes: k141_34_90 or k141_81_99
   Rhea 28719, 28720; MetaNetX MNXR95446

26. AEP transport via ABC system periplasm
   2-Aminoethylphosphonate [periplasm] + ATP [cytosol] + H2O [cytosol] -> 2-Aminoethylphosphonate [cytosol] + ADP [cytosol] + H+ [cytosol] + Phosphate [cytosol]
   Genes: k141_77_85 or k141_81_75
   Rhea 32775, 32776; MetaNetX MNXR95498

27. 2-oxoglutarate reversible transport via symport (periplasm)
   2-Oxoglutarate [periplasm] + H+ [periplasm] -> 2-Oxoglutarate [cytosol] + H+ [cytosol]
   Genes: k141_95_117
   Rhea 29011, 29012; MetaNetX MNXR95661

28. D-alanyl-D-alanine (DalaDala) transport via ABC system (periplasm)
   D-Alanyl-D-alanine [periplasm] + ATP [cytosol] + H2O [cytosol] -> ADP [cytosol] + D-Alanyl-D-alanine [cytosol] + H+ [cytosol] + Phosphate [cytosol]
   Genes: (k141_66_12 and k141_66_13) or (k141_52_110 and k141_52_151 and k141_66_14) or (k141_52_151 and k141_66_12 and k141_66_13) or (k141_52_109 and k141_52_110 and k141_52_149 and k141_52_151) or (k141_52_109 and k141_52_110 and k141_52_151 and k141_66_13) or (k141_52_110 and k141_52_151 and k141_66_10 and k141_66_14)
   MetaNetX MNXR95677

29. L-alanine transport via ABC system (periplasm)
   L-Alanine [periplasm] + ATP [cytosol] + H2O [cytosol] -> ADP [cytosol] + L-Alanine [cytosol] + H+ [cytosol] + Phosphate [cytosol]
   Genes: k141_95_229 and k141_95_230 and k141_95_231 and k141_95_232
   MetaNetX MNXR95703

30. L-alanine transport in via proton symport (periplasm)
   L-Alanine [periplasm] + H+ [periplasm] -> L-Alanine [cytosol] + H+ [cytosol]
   Genes: k141_79_95
   Rhea 29443, 29444; MetaNetX MNXR95704

31. Arbutin transport via PEP:Pyr PTS (periplasm)
   Arbutin [periplasm] + Phosphoenolpyruvate [cytosol] -> Arbutin 6-phosphate [cytosol] + Pyruvate [cytosol]
   Genes: k141_77_134 or (k141_77_134 and k141_91_3)
   Rhea 34943, 34944; MetaNetX MNXR95932

32. L-arabinose transport via ABC system (periplasm), EC 3.6.3.17
   L-Arabinose [periplasm] + ATP [cytosol] + H2O [cytosol] -> ADP [cytosol] + L-Arabinose [cytosol] + H+ [cytosol] + Phosphate [cytosol]
   Genes: k141_95_262 or k141_95_265 or k141_95_96
   MetaNetX MNXR95935

33. L-arabinose transport via proton symport (periplasm)
   L-Arabinose [periplasm] + H+ [periplasm] -> L-Arabinose [cytosol] + H+ [cytosol]
   Genes: k141_91_2
   MetaNetX MNXR95936

34. L-arginine transport via ABC system (periplasm), EC 3.6.3.21
   L-Arginine [periplasm] + ATP [cytosol] + H2O [cytosol] -> ADP [cytosol] + L-Arginine [cytosol] + H+ [cytosol] + Phosphate [cytosol]
   Genes: k141_66_53 or (k141_65_8 and k141_66_53) or (k141_65_8 and k141_95_56) or (k141_65_8 and k141_65_9 and k141_66_53) or (k141_65_9 and k141_66_101 and k141_95_56) or (k141_66_101 and k141_95_107 and k141_95_56) or (k141_95_108 and k141_95_110 and k141_95_55)
   Rhea 29879, 29880; MetaNetX MNXR95952

35. L lysine transport in via proton symport  periplasm
   L-Arginine [periplasm] + H+ [periplasm] -> L-Arginine [cytosol] + H+ [cytosol]
   Genes: k141_82_24

36. L-asparagine reversible transport via proton symport (periplasm)
   L-Asparagine [periplasm] + H+ [periplasm] -> L-Asparagine [cytosol] + H+ [cytosol]
   Genes: k141_82_24
   MetaNetX MNXR96066

37. Arsenite transporter via sodium antiport (periplasm)
   Arsenite [cytosol] + Sodium [periplasm] -> Arsenite [periplasm] + Sodium [cytosol]
   Genes: k141_74_2
   MetaNetX MNXR96071

38. L-aspartate transport via ABC system (periplasm), EC 3.6.3.21
   L-Aspartate [periplasm] + ATP [cytosol] + H2O [cytosol] -> ADP [cytosol] + L-Aspartate [cytosol] + H+ [cytosol] + Phosphate [cytosol]
   Genes: (k141_66_53 and k141_95_110) or (k141_95_108 and k141_95_110) or (k141_66_53 and k141_95_108 and k141_95_110) or (k141_95_108 and k141_95_110 and k141_95_55)
   Rhea 29039, 29040; MetaNetX MNXR96103

39. Beta-alanine transport in via proton symport (periplasm)
   Beta-Alanine [periplasm] + H+ [periplasm] -> Beta-Alanine [cytosol] + H+ [cytosol]
   Genes: k141_60_94 or k141_79_95
   Rhea 29459, 29460; MetaNetX MNXR96212

40. Bicarbonate transport via ABC system (periplasm)
   ATP [cytosol] + H2O [cytosol] + Bicarbonate [periplasm] -> ADP [cytosol] + H+ [cytosol] + Bicarbonate [cytosol] + Phosphate [cytosol]
   Genes: k141_81_94
   MetaNetX MNXR96227

41. Benzyl alcohol transport in via proton symport (periplasm)
   Benzyl alcohol [periplasm] + H+ [periplasm] -> Benzyl alcohol [cytosol] + H+ [cytosol]
   MetaNetX MNXR96360

42. Calcium transport via ABC system (periplasm), EC 3.6.3.8
   ATP [cytosol] + Calcium [periplasm] + H2O [cytosol] -> ADP [cytosol] + Calcium [cytosol] + H+ [cytosol] + Phosphate [cytosol]
   Genes: k141_52_103 or k141_75_40
   Rhea 18105, 18106; MetaNetX MNXR96434

43. Lysine/Cadaverine antiporter (periplasm)
   1,5-Diaminopentane [cytosol] + H+ [periplasm] + L-Lysine [periplasm] -> 1,5-Diaminopentane [periplasm] + H+ [cytosol] + L-Lysine [cytosol]
   MetaNetX MNXR96445

44. Cellobiose transport via PEPPyr PTS
   Cellobiose [extracellular space] + Phosphoenolpyruvate [cytosol] -> 6-Phospho-beta-D-glucosyl-(1,4)-D-glucose [cytosol] + Pyruvate [cytosol]
   Genes: k141_77_134 or (k141_77_134 and k141_91_3)
   MetaNetX MNXR96586

45. L-Cysteinylglycine (Cys-Gly) transport via ABC system (periplasm)
   ATP [cytosol] + Cys Gly [periplasm] + H2O [cytosol] -> ADP [cytosol] + Cys Gly [cytosol] + H+ [cytosol] + Phosphate [cytosol]
   Genes: (k141_52_110 and k141_52_151 and k141_66_14) or (k141_52_109 and k141_52_110 and k141_52_149 and k141_52_151) or (k141_52_109 and k141_52_110 and k141_52_151 and k141_66_13) or (k141_52_110 and k141_52_151 and k141_66_10 and k141_66_14)
   MetaNetX MNXR96656

46. Chitobiose transport via PEP:Pyr PTS (periplasm)
   N,N'-diacetylchitobiose [periplasm] + Phosphoenolpyruvate [cytosol] -> Diacetylchitobiose-6-phosphate [cytosol] + Pyruvate [cytosol]
   Genes: k141_77_134
   MetaNetX MNXR138170

47. Citrate proton symport periplasm
   Citrate [periplasm] + H+ [periplasm] -> Citrate [cytosol] + H+ [cytosol]
   Genes: k141_49_98 or k141_95_117
   Rhea 32123, 32124; MetaNetX MNXR96746

48. Chloramphenicol transport via diffusion  periplasm to cytosol
   Chloramphenicol [periplasm] -> Chloramphenicol [cytosol]

49. CO2 transporter via diffusion (periplasm)
   CO2 [periplasm] <-> CO2 [cytosol]
   Genes: none (spontaneous)
   MetaNetX MNXR96810

50. Creatine transport via proton symport  reversible  periplasm
   Creatine cytosol [periplasm] + H+ [periplasm] -> Creatine cytosol [cytosol] + H+ [cytosol]
   Genes: k141_95_117

51. L-carnitine transport via ABC system (periplasm)
   ATP [cytosol] + L-Carnitine [periplasm] + H2O [cytosol] -> ADP [cytosol] + L-Carnitine [cytosol] + H+ [cytosol] + Phosphate [cytosol]
   Genes: k141_16_8
   Rhea 38719, 38720; MetaNetX MNXR96905

52. L-carnitine outward transport (H+ antiport)
   L-Carnitine [periplasm] + H+ [periplasm] -> L-Carnitine [cytosol] + H+ [cytosol]
   Genes: k141_95_117
   MetaNetX MNXR96907

53. Cretinine transport via proton symport  reversible  periplasm
   Creatinine [periplasm] + H+ [periplasm] -> Creatinine [cytosol] + H+ [cytosol]

54. Crotonobetaine transport via ABC system (periplasm)
   ATP [cytosol] + Crotonobetaine [periplasm] + H2O [cytosol] -> ADP [cytosol] + Crotonobetaine [cytosol] + H+ [cytosol] + Phosphate [cytosol]
   Genes: k141_16_8
   MetaNetX MNXR96938

55. Cronobetaine outward transport (H+ antiport)
   Crotonobetaine [periplasm] + H+ [periplasm] <-> Crotonobetaine [cytosol] + H+ [cytosol]
   Genes: k141_95_117
   MetaNetX MNXR96939

56. Copper transport via ABC system (periplasm), EC 3.6.3.4
   ATP [cytosol] + Copper [periplasm] + H2O [cytosol] -> ADP [cytosol] + Copper [cytosol] + H+ [cytosol] + Phosphate [cytosol]
   Genes: k141_77_132 or (k141_66_174 and k141_66_175)
   Rhea 10376, 10377; MetaNetX MNXR96952

57. Co transport via diffusion (periplasm to cytosol)
   Carbon monoxide [periplasm] <-> Carbon monoxide [cytosol]
   Genes: none (spontaneous)
   MetaNetX MNXR96863

58. D-alanine transport via ABC peptide transporter
   D-Alanine [periplasm] + ATP [cytosol] + H2O [cytosol] -> ADP [cytosol] + D-Alanine [cytosol] + H+ [cytosol] + Phosphate [cytosol]
   Genes: k141_95_229 and k141_95_230 and k141_95_231 and k141_95_232

59. D-alanine transport in via proton symport (periplasm)
   D-Alanine [periplasm] + H+ [periplasm] -> D-Alanine [cytosol] + H+ [cytosol]
   Genes: k141_79_95
   Rhea 28903, 28904; MetaNetX MNXR97135

60. D-serine transport in via proton symport (periplasm)
   H+ [periplasm] + D-Serine [periplasm] -> H+ [cytosol] + D-Serine [cytosol]
   Genes: k141_79_95
   MetaNetX MNXR97798

61. 1-deoxy-d-xyluose transport
   1-deoxy-D-xylulose [periplasm] + H+ [periplasm] -> 1-deoxy-D-xylulose [cytosol] + H+ [cytosol]
   MetaNetX MNXR97834

62. Ethanolamine transport in via proton symport
   Ethanolamine [periplasm] + H+ [periplasm] -> Ethanolamine [cytosol] + H+ [cytosol]
   Genes: k141_66_21
   MetaNetX MNXR97975

63. Formaldehyde transport via diffusion (periplasm)
   Formaldehyde [periplasm] <-> Formaldehyde [cytosol]
   Genes: none (spontaneous)
   MetaNetX MNXR99238

64. Enterochelin transport2 via ABC system periplasm
   ATP [cytosol] + Enterochelin [cytosol] + H2O [cytosol] -> ADP [cytosol] + Enterochelin [periplasm] + H+ [cytosol] + Phosphate [cytosol]
   Genes: k141_79_75
   MetaNetX MNXR99542

65. Fructose transport via PEP:Pyr PTS (f6p generating) (periplasm)
   D-Fructose [periplasm] + Phosphoenolpyruvate [cytosol] -> D-Fructose 6-phosphate [cytosol] + Pyruvate [cytosol]
   Genes: k141_77_134
   MetaNetX MNXR99662

66. D-fructose transport via PEP:Pyr PTS (periplasm)
   D-Fructose [periplasm] + Phosphoenolpyruvate [cytosol] -> D-Fructose 1-phosphate [cytosol] + Pyruvate [cytosol]
   Genes: k141_77_134
   MetaNetX MNXR99661

67. Sn-glycerol-3-phosphocholine transport via ABC system (periplasm)
   ATP [cytosol] + Sn-Glycero-3-phosphocholine [periplasm] + H2O [cytosol] -> ADP [cytosol] + Sn-Glycero-3-phosphocholine [cytosol] + H+ [cytosol] + Phosphate [cytosol]
   Genes: (k141_66_1 and k141_75_30 and k141_75_50) or (k141_75_2 and k141_75_30 and k141_91_10)
   MetaNetX MNXR99873

68. Sn-glycerol-3-phosphoethanolamine transport via ABC system (periplasm)
   ATP [cytosol] + Sn-Glycero-3-phosphoethanolamine [periplasm] + H2O [cytosol] -> ADP [cytosol] + Sn-Glycero-3-phosphoethanolamine [cytosol] + H+ [cytosol] + Phosphate [cytosol]
   Genes: (k141_66_1 and k141_75_30 and k141_75_50) or (k141_75_2 and k141_75_30 and k141_91_10)
   MetaNetX MNXR99883

69. Sn-glycerol-3-phosphoglycerol transport via ABC system (periplasm)
   ATP [cytosol] + Glycerophosphoglycerol [periplasm] + H2O [cytosol] -> ADP [cytosol] + Glycerophosphoglycerol [cytosol] + H+ [cytosol] + Phosphate [cytosol]
   Genes: (k141_66_1 and k141_75_30 and k141_75_50) or (k141_75_2 and k141_75_30 and k141_91_10)
   MetaNetX MNXR99885

70. Sn-glycerol-3-phosphoethanolamine transport via ABC system (periplasm)
   ATP [cytosol] + Sn-Glycero-3-phospho-1-inositol [periplasm] + H2O [cytosol] -> ADP [cytosol] + Sn-Glycero-3-phospho-1-inositol [cytosol] + H+ [cytosol] + Phosphate [cytosol]
   Genes: (k141_66_1 and k141_75_30 and k141_75_50) or (k141_75_2 and k141_75_30 and k141_91_10)
   MetaNetX MNXR99887

71. Sn-glycerol-3-phosphoserine transport via ABC system (periplasm)
   ATP [cytosol] + Glycerophosphoserine [periplasm] + H2O [cytosol] -> ADP [cytosol] + Glycerophosphoserine [cytosol] + H+ [cytosol] + Phosphate [cytosol]
   Genes: (k141_66_1 and k141_75_30 and k141_75_50) or (k141_75_2 and k141_75_30 and k141_91_10)
   MetaNetX MNXR99892

72. D-galactose transport via ABC system (periplasm), EC 3.6.3.17
   ATP [cytosol] + D-Galactose [periplasm] + H2O [cytosol] -> ADP [cytosol] + D-Galactose [cytosol] + H+ [cytosol] + Phosphate [cytosol]
   Genes: k141_95_95 or (k141_95_261 and k141_95_262) or (k141_95_262 and k141_95_95) or (k141_95_94 and k141_95_95 and k141_95_97) or (k141_95_94 and k141_95_95 and k141_95_96 and k141_95_97)
   MetaNetX MNXR100023

73. D-galactose transport in via proton symport (periplasm)
   D-Galactose [periplasm] + H+ [periplasm] -> D-Galactose [cytosol] + H+ [cytosol]
   Genes: k141_91_2
   Rhea 29019, 29020; MetaNetX MNXR100026

74. D-glucose transport via ABC system (periplasm), EC 3.6.3.17
   ATP [cytosol] + D-Glucose [periplasm] + H2O [cytosol] -> ADP [cytosol] + D-Glucose [cytosol] + H+ [cytosol] + Phosphate [cytosol]
   Genes: k141_95_95 or (k141_49_3 and k141_75_30) or (k141_95_261 and k141_95_262) or (k141_95_262 and k141_95_95)
   MetaNetX MNXR100236

75. D-glucose transport via PEP:Pyr PTS (periplasm)
   D-Glucose [periplasm] + Phosphoenolpyruvate [cytosol] -> D-Glucose 6-phosphate [cytosol] + Pyruvate [cytosol]
   Genes: k141_77_134
   MetaNetX MNXR100237

76. D-glucose transport in via proton symport (periplasm)
   D-Glucose [periplasm] + H+ [periplasm] -> D-Glucose [cytosol] + H+ [cytosol]
   Genes: k141_91_2
   MetaNetX MNXR100238

77. L-glutamine transport via ABC system (periplasm), EC 3.6.3.21
   ATP [cytosol] + L-Glutamine [periplasm] + H2O [cytosol] -> ADP [cytosol] + L-Glutamine [cytosol] + H+ [cytosol] + Phosphate [cytosol]
   Genes: (k141_65_8 and k141_95_56) or (k141_66_54 and k141_95_110) or (k141_66_54 and k141_95_110 and k141_95_55)
   Rhea 29895, 29896; MetaNetX MNXR100258

78. Glutarate reversible transport via symport  periplasm
   Glutarate [periplasm] + H+ [periplasm] -> Glutarate [cytosol] + H+ [cytosol]
   Genes: k141_95_117

79. L-glutamate transport via ABC system (periplasm), EC 3.6.3.21
   ATP [cytosol] + L-Glutamate [periplasm] + H2O [cytosol] -> ADP [cytosol] + L-Glutamate [cytosol] + H+ [cytosol] + Phosphate [cytosol]
   Genes: (k141_66_53 and k141_95_110) or (k141_95_108 and k141_95_110) or (k141_66_53 and k141_95_108 and k141_95_110) or (k141_95_108 and k141_95_110 and k141_95_55)
   Rhea 29035, 29036; MetaNetX MNXR100299

80. 4-aminobutyrate/glutamate antiport (periplasm)
   4-Aminobutanoate [cytosol] + L-Glutamate [periplasm] <-> 4-Aminobutanoate [periplasm] + L-Glutamate [cytosol]
   Rhea 28919, 28920; MetaNetX MNXR100276

81. 4-aminobutyrate transport in via proton symport (periplasm)
   4-Aminobutanoate [periplasm] + H+ [periplasm] -> 4-Aminobutanoate [cytosol] + H+ [cytosol]
   Genes: k141_60_94
   Rhea 28915, 28916; MetaNetX MNXR94994

82. Glyceraldehyde facilitated diffusion (periplasm)
   D-Glyceraldehyde [periplasm] <-> D-Glyceraldehyde [cytosol]
   Genes: k141_77_133
   MetaNetX MNXR100311

83. Sn-Glycerol 3-phosphate transport via ABC system (periplasm), EC 3.6.3.20
   ATP [cytosol] + Glycerol 3-phosphate [periplasm] + H2O [cytosol] -> ADP [cytosol] + Glycerol 3-phosphate [cytosol] + H+ [cytosol] + Phosphate [cytosol]
   Genes: (k141_66_1 and k141_75_30 and k141_75_50) or (k141_75_2 and k141_75_30 and k141_91_10)
   Rhea 21668, 21669; MetaNetX MNXR100320

84. Glycerol transport via channel (periplasm)
   Glycerol [cytosol] <-> Glycerol [periplasm]
   Genes: k141_77_133 (can also be spontaneous)
   Rhea 29675, 29676; MetaNetX MNXR100343

85. Guanine transport in via proton symport (periplasm)
   Guanine [periplasm] + H+ [periplasm] -> Guanine [cytosol] + H+ [cytosol]
   Genes: k141_34_90 or k141_81_99
   MetaNetX MNXR100466

86. Guanine transport via diffusion (periplasm)
   Guanine [periplasm] <-> Guanine [cytosol]
   Genes: k141_34_90 or k141_49_81
   MetaNetX MNXR100465

87. H2O transport via diffusion (periplasm)
   H2O [periplasm] <-> H2O [cytosol]
   Genes: k141_60_70 or k141_77_133 (can also be spontaneous)
   Rhea 29667, 29668; MetaNetX MNXR98641

88. Mercury  Hg2  transport via diffusion  periplasm to cytoplasm
   Mercury charged 2 [periplasm] -> Mercury charged 2 [cytosol]

89. L-histidine transport via ABC system (periplasm), EC 3.6.3.21
   ATP [cytosol] + H2O [cytosol] + L-Histidine [periplasm] -> ADP [cytosol] + H+ [cytosol] + L-Histidine [cytosol] + Phosphate [cytosol]
   Genes: k141_66_53 or (k141_65_8 and k141_66_53) or (k141_65_8 and k141_66_53 and k141_95_109) or (k141_95_108 and k141_95_110 and k141_95_55) or (k141_95_229 and k141_95_230 and k141_95_231 and k141_95_232)
   Rhea 29891, 29892; MetaNetX MNXR100644

90. L-histidine reversible transport via proton symport (periplasm)
   H+ [periplasm] + L-Histidine [periplasm] -> H+ [cytosol] + L-Histidine [cytosol]
   Genes: k141_79_99
   Rhea 37047, 37048; MetaNetX MNXR100645

91. L-homoserineserine efflux via proton symport
   H+ [periplasm] + L-Homoserine [cytosol] -> H+ [cytosol] + L-Homoserine [periplasm]
   Genes: k141_34_70
   Rhea 29003, 29004; MetaNetX MNXR100676

92. Hypoxanthine transport in via proton symport (periplasm)
   H+ [periplasm] + Hypoxanthine [periplasm] -> H+ [cytosol] + Hypoxanthine [cytosol]
   Genes: k141_34_90
   MetaNetX MNXR100748

93. Hypoxanthine transport (periplasm)
   Hypoxanthine [periplasm] <-> Hypoxanthine [cytosol]
   Genes: k141_34_90
   MetaNetX MNXR100749

94. Isocitrate transport in via proton symport
   H+ [periplasm] + Isocitrate [periplasm] -> H+ [cytosol] + Isocitrate [cytosol]
   Genes: k141_49_98
   MetaNetX MNXR100787

95. L-lysine transport via ABC system (periplasm), EC 3.6.3.21
   ATP [cytosol] + H2O [cytosol] + L-Lysine [periplasm] -> ADP [cytosol] + H+ [cytosol] + L-Lysine [cytosol] + Phosphate [cytosol]
   Genes: k141_66_53 or (k141_65_8 and k141_66_53) or (k141_65_8 and k141_95_56) or (k141_95_110 and k141_95_56) or (k141_65_8 and k141_65_9 and k141_66_53) or (k141_65_8 and k141_95_107 and k141_95_53 and k141_95_56)
   Rhea 29887, 29888; MetaNetX MNXR101265

96. L-lysine transport in via proton symport (periplasm)
   H+ [periplasm] + L-Lysine [periplasm] -> H+ [cytosol] + L-Lysine [cytosol]
   Genes: k141_82_24
   Rhea 28911, 28912; MetaNetX MNXR101266

97. Maltohexaose transport via ABC system (periplasm)
   ATP [cytosol] + H2O [cytosol] + Maltohexaose [periplasm] -> ADP [cytosol] + H+ [cytosol] + Maltohexaose [cytosol] + Phosphate [cytosol]
   Genes: (k141_16_8 and k141_75_30) or (k141_75_30 and k141_95_247)
   MetaNetX MNXR101353

98. Maltose transport via ABC system (periplasm), EC 3.6.3.19
   ATP [cytosol] + H2O [cytosol] + Maltose [periplasm] -> ADP [cytosol] + H+ [cytosol] + Maltose [cytosol] + Phosphate [cytosol]
   Genes: (k141_16_8 and k141_75_30) or (k141_75_30 and k141_95_247)
   Rhea 22132, 22133; MetaNetX MNXR101362

99. Maltose transport via PEP:Pyr PTS (periplasm)
   Maltose [periplasm] + Phosphoenolpyruvate [cytosol] -> Maltose 6'-phosphate [cytosol] + Pyruvate [cytosol]
   Genes: k141_77_134
   MetaNetX MNXR101363

100. D-mannose transport via PEP:Pyr PTS (periplasm)
   D-Mannose [periplasm] + Phosphoenolpyruvate [cytosol] -> D-Mannose 6-phosphate [cytosol] + Pyruvate [cytosol]
   Genes: k141_77_134
   MetaNetX MNXR101401

101. Melibiose transport in via symport (periplasm)
   H+ [periplasm] + Melibiose [periplasm] -> H+ [cytosol] + Melibiose [cytosol]
   Genes: k141_90_7 or k141_95_26
   MetaNetX MNXR138587

102. Methanol reversible transport via diffusion (periplasm)
   Methanol [periplasm] <-> Methanol [cytosol]
   Genes: none (spontaneous)
   Rhea 34871, 34872; MetaNetX MNXR101464

103. D-methionine transport via ABC system (periplasm)
   ATP [cytosol] + H2O [cytosol] + D-Methionine [periplasm] -> ADP [cytosol] + H+ [cytosol] + D-Methionine [cytosol] + Phosphate [cytosol]
   Genes: (k141_74_7 and k141_74_8) or (k141_74_8 and k141_74_9)
   Rhea 29767, 29768; MetaNetX MNXR101472

104. S-methylmethionine permease (periplasm)
   H+ [periplasm] + S-Methyl-L-methionine [periplasm] -> H+ [cytosol] + S-Methyl-L-methionine [cytosol]
   Genes: k141_82_24
   MetaNetX MNXR101658

105. Ammonium transport out via K+ antiport (periplasm)
   Potassium [cytosol] + Ammonium [periplasm] -> Potassium [periplasm] + Ammonium [cytosol]
   Genes: k141_49_15
   MetaNetX MNXR101952

Subsystem: Transport, Inner Membrane